166501.0 (lanl/friendlyNets): Lipopolysaccharide biosynthesis
Organism: Thermobaculum terrenum
7 reactions and 6 genes.
The model file names no subsystems; reactions are grouped by the subsystem or pathway that their identifiers have in BiGG, VMH, KEGG or MetaCyc, so a group may be only a fragment of its pathway.

1. D-glycero-beta-D-manno-heptose-7-phosphate aldose-ketose-isomerase (rxn03917_c0), EC 5.3.1.28
   Sedoheptulose7-phosphate ⇌ D-Glycero-D-manno-heptose7-phosphate  (cytosol)
   Genes: ACZ41066.1

2. ATP:D-glycero-beta-D-manno-heptose 7-phosphate 1-phosphotransferase (rxn03918_c0), EC 2.7.1.167
   D-Glycero-D-manno-heptose7-phosphate + ATP → D-Glycero-D-manno-heptose1-7-bisphosphate + ADP + H+  (cytosol)
   Genes: ACZ41068.1 or ACZ41068.1

3. D-glycero-beta-D-manno-heptose 1,7-bisphosphate 7-phosphohydrolase (rxn03919_c0), EC 3.1.3.82
   H2O + D-Glycero-D-manno-heptose1-7-bisphosphate → D-Glycero-D-manno-heptose1-phosphate + Phosphate  (cytosol)
   Genes: ACZ41067.1

4. ATP:D-glycero-beta-D-manno-heptose 1-phosphate adenylyltransferase (rxn03916_c0), EC 2.7.7.70
   ATP + D-Glycero-D-manno-heptose1-phosphate → ADP-D-glycero-D-manno-heptose + PPi  (cytosol)
   Genes: ACZ41068.1 or ACZ41068.1

5. (R)-3-Hydroxytetradecanoly-[acyl-carrier-protein]:UDP-N-acetyl-glucosamine 3-O-(3-hydroxytetradecanoyl)transferase (rxn06729_c0), EC 2.3.1.129
   UDP-N-acetylglucosamine + H+ + HMA → UDP-3-O-(beta-hydroxymyristoyl)-N-acetylglucosamine + ACP  (cytosol)
   Genes: ACZ42547.1

6. D-glycero-alpha-D-manno-heptose 7-phosphate aldose-ketose-isomerase (rxn16611_c0), EC 5.3.1.28
   Sedoheptulose7-phosphate ⇌ (5R)-5-[(1R)-1-hydroxy-2-(phosphonatooxy)ethyl]-alpha-D-lyxopyranose  (cytosol)
   Genes: ACZ41066.1

7. ATP:D-glycero-alpha-D-manno-heptose 7-phosphate 1-phosphotransferase (rxn16612_c0), EC 2.7.1.168
   ATP + (5R)-5-[(1R)-1-hydroxy-2-(phosphonatooxy)ethyl]-alpha-D-lyxopyranose → (5R)-5-[(1R)-1-hydroxy-2-(phosphonatooxy)ethyl]-1-O-phosphonato-alpha-D-lyxopyranose + ADP + H+  (cytosol)
   Genes: ACZ41075.1 or ACZ43535.1

Genes: ACZ41068.1, ACZ41067.1, ACZ41066.1, ACZ42547.1, ACZ41075.1, ACZ43535.1